One subsystem of Coprosoma_intestinipullorum_corn_gapFilled_adapted (ParkinsonLab/Chicken_microbiome), a genome-scale metabolic model of an organism or community that the file does not name: 3 reactions and 2 genes.

1. Formate:tetrahydrofolate ligase (ADP-forming), EC 6.3.4.3
   ATP + Formate + Tetrahydrofolate → ADP + Phosphate + 10-Formyltetrahydrofolate  (cytosol)
   Genes: k141_139_3200_1617

2. 5,10-Methenyltetrahydrofolate 5-hydrolase(decyclizing), EC 3.5.4.9
   H2O + 5-10-Methenyltetrahydrofolate ⇌ H+ + 10-Formyltetrahydrofolate  (cytosol)
   Genes: k141_264_21809_22543

3. 5,10-methylenetetrahydrofolate:NADP+ oxidoreductase, EC 1.5.1.5
   NADP + 5-10-Methylenetetrahydrofolate ⇌ NADPH + 5-10-Methenyltetrahydrofolate  (cytosol)
   Genes: k141_264_21809_22543

Subsystem: folate transformations I